One subsystem of Path2Models BMID000000141268, a genome-scale metabolic model of Methanosphaera stadtmanae (strain ATCC 43021 / DSM 3091 / JCM 11832 / MCB-3): 6 reactions and 9 genes.
The model assigns no subsystems; reactions are grouped by the KEGG pathway of their KEGG reaction, so a group may be only a fragment of its pathway. Arrows are two-way because the pipeline did not curate directions.

1. UDP-N-acetylmuramoyl-L-alanyl-D-glutamyl-meso-2,6-diaminoheptanedioate:D-alanyl-D-alanine ligase(ADP-forming), EC 6.3.2.10, 6.3.2.15
   H(+) + UDP-N-acetylmuramoyl-L-alanyl-D-glutamyl-6-carboxy-L-lysyl-D-alanyl-D-alanine + ADP + phosphate <-> UDP-N-acetylmuramoyl-L-alanyl-D-gamma-glutamyl-meso-2,6-diaminoheptanedioate(4-) + ATP + D-alanyl-D-alanine  (intracellular)
   Genes: MetaCyc_GJEZ_1332_MONOMER
   KEGG R04617

2. UDP-N-acetylmuramoyl-L-alanyl-D-glutamate:(L)-meso-2,6-diaminoheptanedioate gamma-ligase (ADP-forming), EC 6.3.2.13
   H(+) + UDP-N-acetylmuramoyl-L-alanyl-D-gamma-glutamyl-meso-2,6-diaminoheptanedioate(4-) + ADP + phosphate <-> ATP + meso-2,6-diaminopimelic acid dizwitterion + UDP-N-acetylmuramoyl-L-alanyl-D-glutamate(4-)  (intracellular)
   Genes: MetaCyc_GJEZ_581_MONOMER or MetaCyc_GJEZ_1213_MONOMER
   KEGG R02788

3. UDP-N-acetylmuramoyl-L-alanine:D-glutamate ligase(ADP-forming), EC 6.3.2.9
   H(+) + ADP + phosphate + UDP-N-acetylmuramoyl-L-alanyl-D-glutamate(4-) <-> UDP-N-acetylmuramoyl-L-alaninate(3-) + ATP + D-glutamate  (intracellular)
   Genes: pmurD1 or pmurD2 or MetaCyc_GJEZ_1212_MONOMER
   KEGG R02783

4. undecaprenyl-diphosphate phosphohydrolase, EC 3.6.1.27
   H2O + Undecaprenyl diphosphate <-> H(+) + ditrans,octacis-undecaprenyl phosphate + phosphate  (intracellular)
   Genes: MetaCyc_GJEZ_14_MONOMER
   KEGG R05627

5. UDPMurAc(oyl-L-Ala-D-gamma-Glu-L-Lys-D-Ala-D-Ala):undecaprenyl-phosphate phospho-N-acetylmuramoyl-pentapeptide-transferase, EC 2.7.8.13
   undecaprenyldiphosphonato-N-acetylmuramoyl-L-alanyl-D-gamma-glutamyl-L-lysyl-D-alanyl-D-alanine + UMP(2-) <-> UDP-N-acetyl-alpha-D-muramoyl-L-alanyl-gamma-D-glutamyl-L-lysyl-D-alanyl-D-alanine + ditrans,octacis-undecaprenyl phosphate  (intracellular)
   Genes: mraY
   KEGG R05629

6. UDP-N-acetylmuramoyl-L-alanyl-gamma-D-glutamyl-meso-2,6-diaminopimeloyl-D-alanyl-D-alanine:undecaprenyl-phosphate phospho-N-acetylmuramoyl-pentapeptide-transferase, EC 2.7.8.13
   UDP-N-acetylmuramoyl-L-alanyl-D-glutamyl-6-carboxy-L-lysyl-D-alanyl-D-alanine + ditrans,octacis-undecaprenyl phosphate <-> N-acetylmuramoyl-L-alanyl-D-glutamyl-meso-2,6-diaminopimelyl-D-alanyl-D-alanine-diphosphoundecaprenol + UMP(2-)  (intracellular)
   Genes: MetaCyc_GJEZ_1214_MONOMER
   KEGG R05630

Subsystem: Peptidoglycan biosynthesis